SRR9275361.asm1 (Gibbons-Lab/2021_microbiome_course_data): Glyoxylate and dicarboxylate metabolism
Organism: an organism or community that the file does not name
4 reactions and 4 genes.
The model file names no subsystems; reactions are grouped by the subsystem or pathway that their identifiers have in BiGG, VMH, KEGG or MetaCyc, so a group may be only a fragment of its pathway.

- 4 Hydroxy 2 oxoglutarate ⇌ Glyoxylate + Pyruvate in the cytosol. 2-dehydro-3-deoxy-phosphogluconate aldolase (EC 4.1.3.16, 4.1.3.42), no gene assigned.
- Glyoxylate + H2O + Nicotinamide adenine dinucleotide → 2 H+ + Nicotinamide adenine dinucleotide - reduced + Oxalate in the cytosol. Glyoxylate oxidase, encoded by k141_48_24 or k141_5_41.
- Glyoxylate + L-Serine ⇌ Glycine + Hydroxypyruvate in the cytosol. Serine-glyoxilate aminotransferase (EC 2.6.1.45), no gene assigned.
- (R)-3-Hydroxybutyryl-CoA ⇌ Crotonoyl-CoA + H2O in the cytosol. (3R)-3-Hydroxybutanoyl-CoA hydro-lyase (EC 4.2.1.55), encoded by k141_59_14 or k141_59_15.